One subsystem of 382_genome (pavan-kumar-s/community_modelling), a genome-scale metabolic model of an organism or community that the file does not name: 23 reactions and 15 genes.

reaction | equation | compartment | EC | gene rule | PMID
2,5-dioxopentanoate:NADP+ 5-oxidoreductase | H2O + NADP + 2,5-Dioxopentanoate <=> 2 H+ + 2-Oxoglutarate + NADPH | cytosol | 1.2.1.3, 1.1.1.70 | NODE_1_2304621_2303086 or NODE_1_3634426_3632957 or NODE_1_39942_41363 or NODE_1_1273578_1275023 or NODE_1_16420_17856 or NODE_1_124058_122715 | -
Acetaldehyde:NAD+ oxidoreductase | H2O + NAD + Acetaldehyde => 2 H+ + NADH + Acetate | cytosol | 1.2.1.3, 1.1.1.70 | NODE_1_2304621_2303086 or NODE_1_3634426_3632957 or NODE_1_39930_41360 or NODE_1_1273566_1275023 or NODE_1_16390_17853 or NODE_1_124118_122715 | -
3-aminopropanal:NAD+ oxidoreductase | 2 H+ + NADH + beta-Alanine <=> H2O + NAD + 3-Aminopropanal | cytosol | 1.2.1.19, 1.5.1.35 | NODE_1_2304621_2303086 or NODE_1_3634426_3632957 or NODE_1_39930_41360 or NODE_1_1273566_1275023 or NODE_1_16390_17853 or NODE_1_124118_122715 | -
D-Glyceraldehyde:NAD+ oxidoreductase | H2O + NAD + D-Glyceraldehyde => 2 H+ + NADH + Glycerate | cytosol | 1.2.1.3, 1.1.1.70 | NODE_1_2304621_2303086 or NODE_1_3634426_3632957 or NODE_1_39942_41363 or NODE_1_1273578_1275023 or NODE_1_16420_17856 | -
4-Aminobutyraldehyde:NAD+ oxidoreductase | H2O + NADP + 4-Aminobutanal => 2 H+ + NADPH + GABA | cytosol | 1.2.1.3, 1.1.1.70 | NODE_1_2304621_2303086 or NODE_1_3634426_3632957 or NODE_1_39942_41363 or NODE_1_1273578_1275023 or NODE_1_16420_17856 | -
4-aminobutanal:NAD+ 1-oxidoreductase | H2O + NAD + 4-Aminobutanal => 2 H+ + NADH + GABA | cytosol | 1.2.1.19, 1.5.1.35 | NODE_1_2304621_2303086 or NODE_1_3634426_3632957 or NODE_1_39942_41363 or NODE_1_1273578_1275023 or NODE_1_16420_17856 | -
Indole-3-acetaldehyde:NAD+ oxidoreductase | H2O + NAD + Indoleacetaldehyde <=> 2 H+ + NADH + Indoleacetate | cytosol | 1.2.1.3, 1.1.1.70 | NODE_1_2304621_2303086 or NODE_1_3634426_3632957 or NODE_1_39942_41363 or NODE_1_1273578_1275023 or NODE_1_16420_17856 | -
2-Propyn-1-al:NAD+ oxidoreductase | H2O + NAD + 2-Propyn-1-al <=> 2 H+ + NADH + Propynoate | cytosol | 1.2.1.3, 1.1.1.70 | NODE_1_2304621_2303086 or NODE_1_3634426_3632957 or NODE_1_39942_41363 or NODE_1_1273578_1275023 or NODE_1_16420_17856 | -
D-Glucuronolactone:NAD+ oxidoreductase | 2 H2O + NAD + Glucurone => 3 H+ + NADH + D-Glucarate | cytosol | 1.2.1.3, 1.1.1.70 | NODE_1_2304621_2303086 or NODE_1_3634426_3632957 or NODE_1_39942_41363 or NODE_1_1273578_1275023 or NODE_1_16420_17856 | -
4-Trimethylammoniobutanal:NAD+ 1-oxidoreductase | H2O + NAD + 4-Trimethylammoniobutanal <=> 2 H+ + NADH + gamma-butyrobetaine | cytosol | 1.2.1.3, 1.1.1.70 | NODE_1_2304621_2303086 or NODE_1_39921_41357 or NODE_1_3634426_3632957 or NODE_1_1273578_1275023 or NODE_1_124061_122715 or NODE_1_16420_17856 | -
3,4-Dihydroxyphenylacetaldehyde:NAD+ oxidoreductase | H2O + NAD + Protocatechuatealdehyde <=> 2 H+ + NADH + Homoprotocatechuate | cytosol | 1.2.1.3, 1.1.1.70 | NODE_1_2304621_2303086 or NODE_1_3634432_3632990 or NODE_1_39939_41363 or NODE_1_1273566_1275023 or NODE_1_16390_17853 or NODE_1_124088_122718 | -
(S)-Methylmalonate semialdehyde:NAD+ oxidoreductase | H2O + NAD + 3-Oxo-2-methylpropanoate <=> 2 H+ + NADH + Methylmalonate | cytosol | 1.2.1.3, 1.1.1.70 | NODE_1_2304621_2303086 or NODE_1_3634426_3632957 or NODE_1_39942_41363 or NODE_1_1273578_1275023 or NODE_1_16420_17856 | -
Imidazole acetaldehyde:NAD+ oxidoreductase | H2O + NAD + Imidazole acetaldehyde <=> 2 H+ + NADH + 4-Imidazoleacetate | cytosol | 1.2.1.3, 1.1.1.70 | NODE_1_2304621_2303086 or NODE_1_3634426_3632957 or NODE_1_39942_41363 or NODE_1_1273578_1275023 or NODE_1_16420_17856 | -
3alpha,7alpha-Dihydroxy-5beta-cholestan-26-al:NAD+ oxidoreductase | H2O + NAD + 3alpha,7alpha-Dihydroxy-5beta-cholestan-26-al <=> 2 H+ + NADH + 3alpha,7alpha-Dihydroxy-5beta-cholestanate | cytosol | 1.2.1.3, 1.1.1.70 | NODE_1_2304621_2303086 or NODE_1_3634426_3632957 or NODE_1_39942_41363 or NODE_1_1273578_1275023 or NODE_1_16420_17856 | -
3,4-Dihydroxymandelaldehyde:NAD+ oxidoreductase | H2O + NAD + 3,4-Dihydroxymandelaldehyde <=> 2 H+ + NADH + Dihydroxymandelic acid | cytosol | 1.2.1.3, 1.1.1.70 | NODE_1_2304621_2303086 or NODE_1_3634426_3632957 or NODE_1_39930_41360 or NODE_1_1273566_1275023 or NODE_1_16390_17853 or NODE_1_124118_122715 | -
3-Methoxy-4-hydroxyphenylglycolaldehyde:NAD+ oxidoreductase | H2O + NAD + 3-Methoxy-4-hydroxyphenylglycolaldehyde <=> 2 H+ + NADH + Vanillylmandelic acid | cytosol | 1.2.1.3, 1.1.1.70 | NODE_1_2304621_2303086 or NODE_1_3634426_3632957 or NODE_1_39930_41360 or NODE_1_1273566_1275023 or NODE_1_16390_17853 or NODE_1_124118_122715 | -
5-Hydroxyindoleacetaldehyde:NAD+ oxidoreductase | H2O + NAD + 5-Hydroxyindoleacetaldehyde <=> 2 H+ + NADH + 5-Hydroxyindoleacetate | cytosol | 1.2.1.3, 1.1.1.70 | NODE_1_2304621_2303086 or NODE_1_3634426_3632957 or NODE_1_39942_41363 or NODE_1_1273578_1275023 or NODE_1_16420_17856 | -
N4-Acetylaminobutanal:NAD+ oxidoreductase | H2O + NAD + N4-Acetylaminobutanal <=> 2 H+ + NADH + 4-Acetamidobutanoate | cytosol | 1.2.1.3, 1.1.1.70 | NODE_1_2304621_2303086 or NODE_1_3634426_3632957 or NODE_1_39942_41363 or NODE_1_1273578_1275023 or NODE_1_16420_17856 | -
Chloroacetaldehyde:NAD+ oxidoreductase | H2O + NAD + 2-Chloroethanal <=> 2 H+ + NADH + Chloroacetic acid | cytosol | 1.2.1.3, 1.1.1.70 | NODE_1_2304621_2303086 or NODE_1_3634426_3632957 or NODE_1_39942_41363 or NODE_1_1273578_1275023 or NODE_1_16420_17856 | -
Aldehyde:NAD+ oxidoreductase | H2O + NAD + Perillaldehyde <=> 2 H+ + NADH + Perillic acid | cytosol | 1.2.1.3, 1.1.1.70 | NODE_1_2304621_2303086 or NODE_1_3634426_3632957 or NODE_1_39942_41363 or NODE_1_1273578_1275023 or NODE_1_16420_17856 | -
1-octanal dehydrogenase (NAD+) | H2O + NAD + octanal <=> 2 H+ + NADH + octanoate | cytosol | 1.2.1.3, 1.1.1.70 | NODE_1_2304621_2303086 or NODE_1_3634426_3632957 or NODE_1_39942_41363 or NODE_1_1273578_1275023 or NODE_1_16420_17856 | -
fatty aldehyde dehydrogenase | H2O + NAD + 1-Octanal <=> 2 H+ + NADH + octanoate | cytosol | 1.2.1.3, 1.1.1.70 | NODE_1_2304621_2303086 or NODE_1_3634426_3632957 or NODE_1_39942_41363 or NODE_1_1273578_1275023 or NODE_1_16420_17856 | -
3-Butyn-1-al:NAD+ oxidoreductase | H2O + NAD + 3-Butyn-1-al <=> 2 H+ + NADH + 3-Butynoate | cytosol | 1.2.1.3, 1.1.1.70 | NODE_1_2304621_2303086 or NODE_1_3634426_3632957 or NODE_1_39942_41363 or NODE_1_1273578_1275023 or NODE_1_16420_17856 | -

Genes: NODE_1_2304621_2303086, NODE_1_3634426_3632957, NODE_1_39942_41363, NODE_1_1273578_1275023, NODE_1_16420_17856, NODE_1_124058_122715, NODE_1_39930_41360, NODE_1_1273566_1275023, NODE_1_16390_17853, NODE_1_124118_122715, NODE_1_39921_41357, NODE_1_124061_122715, NODE_1_3634432_3632990, NODE_1_39939_41363, NODE_1_124088_122718

Subsystem: hypotaurine degradation